Path2Models BMID000000142055: Aflatoxin biosynthesis
Organism: Pseudomonas denitrificans ATCC 13867
1 reaction and 5 genes.
The model assigns no subsystems; reactions are grouped by the KEGG pathway of their KEGG reaction, so a group may be only a fragment of its pathway. Arrows are two-way because the pipeline did not curate directions.

1. Acetyl-CoA:carbon-dioxide ligase (ADP-forming) (MNXR358_i), EC 6.4.1.2
   H(+) + malonyl-CoA(5-) + ADP + phosphate <-> acetyl-CoA(4-) + ATP + bicarbonate  (intracellular)
   Genes: H681_02285 or H681_07640 or H681_16670 or H681_21695 or H681_21700
   KEGG R00742

Genes: H681_02285, H681_07640, H681_16670, H681_21695, H681_21700